One subsystem of 762948.4 (emmamglass/PATHGENN), a genome-scale metabolic model of Rothia dentocariosa ATCC 17931: 3 reactions and 4 genes.
The model file names no subsystems; reactions are grouped by the subsystem or pathway that their identifiers have in BiGG, VMH, KEGG or MetaCyc, so a group may be only a fragment of its pathway.
Gene identifiers with a prefix, such as rdn:HMPREF0733_11146, appear to be sequence matches in KEGG and can belong to other species.

reaction | equation | compartment | EC | gene rule | PMID
Benzoyl phosphate phosphohydrolase | Benzoyl phosphate + H2O -> Benzoate + Phosphate + H+ | cytosol | 3.6.1.7 | rdn:HMPREF0733_11146 | -
Acylamide aminohydrolase | Benzamide + H2O -> NH3 + Benzoate | cytosol | 3.5.1.4 | lagg:B0E33_10030 or fbt:D770_25305 | -
vanillin:NAD oxidoreductase | Vanillin + H2O + NAD <-> Vanillate + NADH + 2 H+ | cytosol | 1.2.1.67 | pstg:E8M01_18255 | -

Subsystem: Aminobenzoate degradation